Cardiolipin Biosynthesis CL(i-15:0/19:0/i-22:0/i-22:0) (SMP0711098)

Organism: Rattus norvegicus
Category: Metabolite Pathway / Metabolic
Propagated by homology from SMP0245853

Description:
Cardiolipin (CL) is an important component of the inner mitochondrial membrane where it constitutes about 20% of the total lipid composition. It is essential for the optimal function of numerous enzymes that are involved in mitochondrial energy metabolism (Wikipedia). Cardiolipin biosynthesis occurs mainly in the mitochondria, but there also exists an alternative synthesis route for CDP-diacylglycerol that takes place in the endoplasmic reticulum. This second route may supplement this pathway. All membrane-localized enzymes are coloured dark green in the image. First, dihydroxyacetone phosphate (or glycerone phosphate) from glycolysis is used by the cytosolic enzyme glycerol-3-phosphate dehydrogenase [NAD(+)] to synthesize sn-glycerol 3-phosphate. Second, the mitochondrial outer membrane enzyme glycerol-3-phosphate acyltransferase esterifies an acyl-group to the sn-1 position of sn-glycerol 3-phosphate to form 1-acyl-sn-glycerol 3-phosphate (lysophosphatidic acid or LPA). Third, the enzyme 1-acyl-sn-glycerol-3-phosphate acyltransferase converts LPA into phosphatidic acid (PA or 1,2-diacyl-sn-glycerol 3-phosphate) by esterifying an acyl-group to the sn-2 position of the glycerol backbone. PA is then transferred to the inner mitochondrial membrane to continue cardiolipin synthesis. Fourth, magnesium-dependent phosphatidate cytidylyltransferase catalyzes the conversion of PA into CDP-diacylglycerol. Fifth, CDP-diacylglycerol--glycerol-3-phosphate 3-phosphatidyltransferase synthesizes phosphatidylglycerophosphate (PGP). Sixth, phosphatidylglycerophosphatase and protein-tyrosine phosphatase dephosphorylates PGP to form phosphatidylglycerol (PG). Last, cardiolipin synthase catalyzes the synthesis of cardiolipin by transferring a phosphatidyl group from a second CDP-diacylglycerol to PG. It requires a divalent metal cation cofactor.

References:
PMID 15057822, PMID 22673903, PMID 15489334, PMID 15632090